CMP phosphorylation in Flavonifractor plautii
Subsystem of YL31 (AGStecher/OMM12-Resource), a genome-scale metabolic model of Flavonifractor plautii. It holds 14 reactions and 3 genes.

- ATP + 2'-Deoxy-5-hydroxymethylcytidine-5'-diphosphate <-> ADP + 2'-Deoxy-5-hydroxymethylcytidine-5'-triphosphate in the cytosol. ATP:2'-deoxy-5-hydroxymethylcytidine-5'-diphosphate phosphotransferase (EC 2.7.4.6), encoded by QQR07283_1.
- ATP + UDP <-> ADP + UTP in the cytosol. ATP:UDP phosphotransferase (EC 2.7.4.6), encoded by QQR07283_1.
- ATP + GDP <-> ADP + GTP in the cytosol. ATP:GDP phosphotransferase (EC 2.7.4.6), encoded by QQR07283_1.
- ATP + NDP <-> ADP + NTP in the cytosol. ATP:nucleoside-diphosphate phosphotransferase (EC 2.7.4.6), encoded by QQR07283_1.
- H+ + ATP + CMP -> ADP + CDP in the cytosol. ATP:CMP phosphotransferase (EC 2.7.4.22, 2.7.4.14, 2.7.4.5), encoded by QQR05996_1 or QQR06046_1.
- ATP + CDP <-> ADP + CTP in the cytosol. ATP:CDP phosphotransferase (EC 2.7.4.6), encoded by QQR07283_1.
- ATP + IDP <-> ADP + ITP in the cytosol. ATP:IDP phosphotransferase (EC 2.7.4.6), encoded by QQR07283_1.
- ATP + dADP <-> ADP + dATP in the cytosol. ATP:dADP phosphotransferase (EC 2.7.4.6), encoded by QQR07283_1.
- H+ + ATP + dCMP <-> ADP + dCDP in the cytosol. ATP:dCMP phosphotransferase (EC 2.7.4.22, 2.7.4.14, 2.7.4.5), encoded by QQR05996_1 or QQR06046_1.
- ATP + dCDP <-> ADP + dCTP in the cytosol. ATP:dCDP phosphotransferase (EC 2.7.4.6), encoded by QQR07283_1.
- ATP + dGDP <-> ADP + dGTP in the cytosol. ATP:dGDP phosphotransferase (EC 2.7.4.6), encoded by QQR07283_1.
- ATP + dTDP <-> ADP + TTP in the cytosol. ATP:dTDP phosphotransferase (EC 2.7.4.6), encoded by QQR07283_1.
- ATP + dUDP <-> ADP + dUTP in the cytosol. ATP:dUDP phosphotransferase (EC 2.7.4.6), encoded by QQR07283_1.
- ATP + dIDP <-> ADP + dITP in the cytosol. ATP:dIDP phosphotransferase (EC 2.7.4.6), encoded by QQR07283_1.

Genes: QQR07283_1, QQR05996_1, QQR06046_1